ModelinRefCondition_glx_c (bgoli/cbmpy-dev): Nitrogen metabolism
Organism: an organism or community that the file does not name
5 reactions.
The model file names no subsystems; reactions are grouped by the subsystem or pathway that their identifiers have in BiGG, VMH, KEGG or MetaCyc, so a group may be only a fragment of its pathway.

reaction | equation | compartment | EC | gene rule | PMID
NAR_syn: ferredoxin-nitrate reductase | 2 H+ + 2 Reduced ferredoxin + Nitrate -> H2O + 2 Oxidized ferredoxin + Nitric acid | cytosol | 1.7.7.2 | - | -
NOR_syn: Ferredoxin-Nitrite Reductase | 8 H+ + 6 Reduced ferredoxin + Nitric acid -> 2 H2O + Ammonium + 6 Oxidized ferredoxin | cytosol | 1.7.7.1 | - | -
CYNTAH: Cyanate aminohydrolase | 3 H+ + Bicarbonate + Cyanate -> 2 CO2 + Ammonium | cytosol | 4.2.1.104 | - | -
GLMS_syn: L-glutamate_ferredoxin oxidoreductase | 2 H+ + 2-Oxoglutarate + L-Glutamine + 2 Reduced ferredoxin -> 2 L-Glutamate + 2 Oxidized ferredoxin | cytosol | 1.4.7.1 | - | -
GLYCL_2: glycine cleavage system, cytosol | NADH + CO2 + Ammonium + 5,10-Methylenetetrahydrofolate -> NAD+ + 5,6,7,8-Tetrahydrofolate + Glycine | cytosol | 1.4.4.2, 1.8.1.4, 2.1.2.10 | - | -